A KEGG organism pathway
Organism: Sulfitobacter sp. JL08 (Prokaryotes > Bacteria > Alphaproteobacteria > Sulfitobacter) (part 1 of 2)
Projected from a reference pathway through KEGG orthologs, so not all of it need apply to this organism.

Reaction sequence 1
1) Pyruvate <=> (S)-2-Acetolactate. (S)-2-Acetolactate + CO2 <=> 2 Pyruvate (R00226, EC 2.2.1.6). Catalysed by acetolactate synthase I/II/III large subunit: C1J05_12230, C1J05_12710, C1J05_16135, C1J05_16165; acetolactate synthase I/III small subunit: C1J05_12715.
2) (S)-2-Acetolactate <=> 3-Hydroxy-3-methyl-2-oxobutanoic acid (R05071, EC 1.1.1.86). Catalysed by ketol-acid reductoisomerase: C1J05_05715.
3) 3-Hydroxy-3-methyl-2-oxobutanoic acid <=> (R)-2,3-Dihydroxy-3-methylbutanoate. (R)-2,3-Dihydroxy-3-methylbutanoate + NADP+ <=> 3-Hydroxy-3-methyl-2-oxobutanoic acid + NADPH + H+ (R04440, EC 1.1.1.86). Catalysed by ketol-acid reductoisomerase: C1J05_05715.
- Alternative to steps 2-3: (S)-2-Acetolactate => (R)-2,3-Dihydroxy-3-methylbutanoate. (R)-2,3-Dihydroxy-3-methylbutanoate + NADP+ <=> (S)-2-Acetolactate + NADPH + H+ (R04439, EC 1.1.1.86). Catalysed by ketol-acid reductoisomerase: C1J05_05715.
4) (R)-2,3-Dihydroxy-3-methylbutanoate <=> 3-Methyl-2-oxobutanoic acid. (R)-2,3-Dihydroxy-3-methylbutanoate <=> 3-Methyl-2-oxobutanoic acid + H2O (R04441, EC 4.2.1.9). Catalysed by dihydroxy-acid dehydratase: ilvD (C1J05_16530).
5) 3-Methyl-2-oxobutanoic acid <=> L-Valine. L-Valine + 2-Oxoglutarate <=> 3-Methyl-2-oxobutanoic acid + L-Glutamate (R01214, EC 2.6.1.42). Catalysed by branched-chain amino acid aminotransferase: C1J05_17940, C1J05_19925, C1J05_20575.
6) New starting compound: 2-Oxobutanoate <=> (S)-2-Aceto-2-hydroxybutanoate. Pyruvate + 2-Oxobutanoate <=> (S)-2-Aceto-2-hydroxybutanoate + CO2 (R08648, EC 2.2.1.6). Catalysed by acetolactate synthase I/II/III large subunit: C1J05_12230, C1J05_12710, C1J05_16135, C1J05_16165; acetolactate synthase I/III small subunit: C1J05_12715.
7) (S)-2-Aceto-2-hydroxybutanoate <=> (R)-3-Hydroxy-3-methyl-2-oxopentanoate (R05069, EC 1.1.1.86). Catalysed by ketol-acid reductoisomerase: C1J05_05715.
8) (R)-3-Hydroxy-3-methyl-2-oxopentanoate <=> (R)-2,3-Dihydroxy-3-methylpentanoate. (R)-2,3-Dihydroxy-3-methylpentanoate + NADP+ <=> (R)-3-Hydroxy-3-methyl-2-oxopentanoate + NADPH + H+ (R05068, EC 1.1.1.86). Catalysed by ketol-acid reductoisomerase: C1J05_05715.
9) (R)-2,3-Dihydroxy-3-methylpentanoate <=> (S)-3-Methyl-2-oxopentanoic acid. (R)-2,3-Dihydroxy-3-methylpentanoate <=> (S)-3-Methyl-2-oxopentanoic acid + H2O (R05070, EC 4.2.1.9). Catalysed by dihydroxy-acid dehydratase: ilvD.
10) (S)-3-Methyl-2-oxopentanoic acid <=> L-Isoleucine. L-Isoleucine + 2-Oxoglutarate <=> (S)-3-Methyl-2-oxopentanoic acid + L-Glutamate (R02199, EC 2.6.1.42). Catalysed by branched-chain amino acid aminotransferase: C1J05_17940, C1J05_19925, C1J05_20575.

Reaction sequence 2
1) D-Glyceraldehyde 3-phosphate + Pyruvate <=> 1-Deoxy-D-xylulose 5-phosphate. Pyruvate + D-Glyceraldehyde 3-phosphate <=> 1-Deoxy-D-xylulose 5-phosphate + CO2 (R05636, EC 2.2.1.7). Catalysed by 1-deoxy-D-xylulose-5-phosphate synthase: dxs (C1J05_19895).
2) 1-Deoxy-D-xylulose 5-phosphate <=> 2-C-Methyl-D-erythritol 4-phosphate. 2-C-Methyl-D-erythritol 4-phosphate + NADP+ <=> 1-Deoxy-D-xylulose 5-phosphate + NADPH + H+ (R05688, EC 1.1.1.267). Catalysed by 1-deoxy-D-xylulose-5-phosphate reductoisomerase: C1J05_09450.
3) 2-C-Methyl-D-erythritol 4-phosphate <=> 4-(Cytidine 5'-diphospho)-2-C-methyl-D-erythritol. 2-C-Methyl-D-erythritol 4-phosphate + CTP <=> 4-(Cytidine 5'-diphospho)-2-C-methyl-D-erythritol + Diphosphate (R05633, EC 2.7.7.60). Catalysed by 2-C-methyl-D-erythritol 4-phosphate cytidylyltransferase / 2-C-methyl-D-erythritol 2,4-cyclodiphosphate synthase: C1J05_09685.
4) 4-(Cytidine 5'-diphospho)-2-C-methyl-D-erythritol <=> 2-Phospho-4-(cytidine 5'-diphospho)-2-C-methyl-D-erythritol. 4-(Cytidine 5'-diphospho)-2-C-methyl-D-erythritol + ATP <=> 2-Phospho-4-(cytidine 5'-diphospho)-2-C-methyl-D-erythritol + ADP (R05634, EC 2.7.1.148). Catalysed by 4-diphosphocytidyl-2-C-methyl-D-erythritol kinase: C1J05_18285.
5) 2-Phospho-4-(cytidine 5'-diphospho)-2-C-methyl-D-erythritol <=> 2-C-Methyl-D-erythritol 2,4-cyclodiphosphate. 2-Phospho-4-(cytidine 5'-diphospho)-2-C-methyl-D-erythritol <=> 2-C-Methyl-D-erythritol 2,4-cyclodiphosphate + CMP (R05637, EC 4.6.1.12). Catalysed by 2-C-methyl-D-erythritol 4-phosphate cytidylyltransferase / 2-C-methyl-D-erythritol 2,4-cyclodiphosphate synthase: C1J05_09685.
6) 2-C-Methyl-D-erythritol 2,4-cyclodiphosphate <=> 1-Hydroxy-2-methyl-2-butenyl 4-diphosphate. 2-C-Methyl-D-erythritol 2,4-cyclodiphosphate + 2 Reduced ferredoxin <=> 1-Hydroxy-2-methyl-2-butenyl 4-diphosphate + H2O + 2 Oxidized ferredoxin (R08689, EC 1.17.7.1). Catalysed by (E)-4-hydroxy-3-methylbut-2-enyl-diphosphate synthase: C1J05_12780. Alternatively: 1-Hydroxy-2-methyl-2-butenyl 4-diphosphate + H2O + Oxidized flavodoxin <=> 2-C-Methyl-D-erythritol 2,4-cyclodiphosphate + Reduced flavodoxin (R10859, EC 1.17.7.3). Catalysed by (E)-4-hydroxy-3-methylbut-2-enyl-diphosphate synthase: C1J05_12780.
7) 1-Hydroxy-2-methyl-2-butenyl 4-diphosphate <=> Isopentenyl diphosphate. 1-Hydroxy-2-methyl-2-butenyl 4-diphosphate + 2 Reduced ferredoxin + 2 H+ <=> Isopentenyl diphosphate + 2 Oxidized ferredoxin + H2O (R05884, EC 1.17.7.4). Catalysed by 4-hydroxy-3-methylbut-2-en-1-yl diphosphate reductase: C1J05_02030.
8) Isopentenyl diphosphate <=> Dimethylallyl diphosphate (R01123, EC 5.3.3.2). Catalysed by isopentenyl-diphosphate Delta-isomerase: C1J05_00220.

Reaction sequence 3
1) Phosphoenolpyruvate + D-Erythrose 4-phosphate <=> 2-Dehydro-3-deoxy-D-arabino-heptonate 7-phosphate. Phosphoenolpyruvate + D-Erythrose 4-phosphate + H2O <=> 2-Dehydro-3-deoxy-D-arabino-heptonate 7-phosphate + Orthophosphate (R01826, EC 2.5.1.54). Catalysed by 3-deoxy-7-phosphoheptulonate synthase: C1J05_10245.
2) 2-Dehydro-3-deoxy-D-arabino-heptonate 7-phosphate <=> 3-Dehydroquinate. 2-Dehydro-3-deoxy-D-arabino-heptonate 7-phosphate <=> 3-Dehydroquinate + Orthophosphate (R03083, EC 4.2.3.4). Catalysed by 3-dehydroquinate synthase: C1J05_09375.
3) 3-Dehydroquinate <=> 3-Dehydroshikimate. 3-Dehydroquinate <=> 3-Dehydroshikimate + H2O (R03084, EC 4.2.1.10). Catalysed by 3-dehydroquinate dehydratase II: aroQ (C1J05_10150).
4) 3-Dehydroshikimate <=> Shikimate. Shikimate + NADP+ <=> 3-Dehydroshikimate + NADPH + H+ (R02413, EC 1.1.1.25). Catalysed by shikimate dehydrogenase: C1J05_20665.
5) Shikimate <=> Shikimate 3-phosphate. ATP + Shikimate <=> ADP + Shikimate 3-phosphate (R02412, EC 2.7.1.71). Catalysed by shikimate kinase: C1J05_09370.
6) Shikimate 3-phosphate <=> 5-O-(1-Carboxyvinyl)-3-phosphoshikimate. Phosphoenolpyruvate + Shikimate 3-phosphate <=> Orthophosphate + 5-O-(1-Carboxyvinyl)-3-phosphoshikimate (R03460, EC 2.5.1.19). Catalysed by 3-phosphoshikimate 1-carboxyvinyltransferase: aroA (C1J05_03895).
7) 5-O-(1-Carboxyvinyl)-3-phosphoshikimate <=> Chorismate. 5-O-(1-Carboxyvinyl)-3-phosphoshikimate <=> Chorismate + Orthophosphate (R01714, EC 4.2.3.5). Catalysed by chorismate synthase: C1J05_19940.

Reaction sequence 4
1) Chorismate <=> Anthranilate. Chorismate + Ammonia <=> Anthranilate + Pyruvate + H2O (R00985, EC 4.1.3.27). Catalysed by anthranilate synthase component I: C1J05_15860; anthranilate synthase component II: C1J05_09125. Alternatively: Chorismate + L-Glutamine <=> Anthranilate + Pyruvate + L-Glutamate (R00986, EC 4.1.3.27). Catalysed by anthranilate synthase component I: C1J05_15860; anthranilate synthase component II: C1J05_09125.
2) Anthranilate <=> N-(5-Phospho-D-ribosyl)anthranilate. N-(5-Phospho-D-ribosyl)anthranilate + Diphosphate <=> Anthranilate + 5-Phospho-alpha-D-ribose 1-diphosphate (R01073, EC 2.4.2.18). Catalysed by anthranilate phosphoribosyltransferase: trpD (C1J05_09120).
3) N-(5-Phospho-D-ribosyl)anthranilate <=> 1-(2-Carboxyphenylamino)-1-deoxy-D-ribulose 5-phosphate (R03509, EC 5.3.1.24). Catalysed by phosphoribosylanthranilate isomerase: C1J05_03945.
4) 1-(2-Carboxyphenylamino)-1-deoxy-D-ribulose 5-phosphate <=> Indoleglycerol phosphate. 1-(2-Carboxyphenylamino)-1-deoxy-D-ribulose 5-phosphate <=> Indoleglycerol phosphate + CO2 + H2O (R03508, EC 4.1.1.48). Catalysed by indole-3-glycerol phosphate synthase: C1J05_09115.
5) Indoleglycerol phosphate <=> L-Tryptophan. L-Serine + Indoleglycerol phosphate <=> L-Tryptophan + D-Glyceraldehyde 3-phosphate + H2O (R02722, EC 4.2.1.20). Catalysed by tryptophan synthase alpha chain: C1J05_04020; tryptophan synthase beta chain: trpB (C1J05_03955).

Reaction sequence 5
1) 3-Methyl-2-oxobutanoic acid + Acetyl-CoA <=> alpha-Isopropylmalate. alpha-Isopropylmalate + CoA <=> Acetyl-CoA + 3-Methyl-2-oxobutanoic acid + H2O (R01213, EC 2.3.3.13). Catalysed by 2-isopropylmalate synthase: C1J05_09190, C1J05_17660.
2) alpha-Isopropylmalate <=> (2R,3S)-3-Isopropylmalate. alpha-Isopropylmalate <=> 2-Isopropylmaleate + H2O (R03968, EC 4.2.1.33). Catalysed by 3-isopropylmalate/(R)-2-methylmalate dehydratase large subunit: leuC (C1J05_00320); 3-isopropylmalate/(R)-2-methylmalate dehydratase small subunit: leuD (C1J05_00310). Then: (2R,3S)-3-Isopropylmalate <=> 2-Isopropylmaleate + H2O (R04001, EC 4.2.1.33). Catalysed by 3-isopropylmalate/(R)-2-methylmalate dehydratase large subunit: leuC; 3-isopropylmalate/(R)-2-methylmalate dehydratase small subunit: leuD.
3) (2R,3S)-3-Isopropylmalate => 4-Methyl-2-oxopentanoate. (2R,3S)-3-Isopropylmalate + NAD+ <=> (2S)-2-Isopropyl-3-oxosuccinate + NADH + H+ (R04426, EC 1.1.1.85). Catalysed by 3-isopropylmalate dehydrogenase: leuB (C1J05_00295), C1J05_01775. Then: 4-Methyl-2-oxopentanoate + CO2 <=> (2S)-2-Isopropyl-3-oxosuccinate (R01652). Non-enzymatic.

Reaction sequence 6
1) D-Glucose 1-phosphate <=> dTDP-glucose. dTTP + D-Glucose 1-phosphate <=> Diphosphate + dTDP-glucose (R02328, EC 2.7.7.24). Catalysed by glucose-1-phosphate thymidylyltransferase: rfbA (C1J05_07360).
2) dTDP-glucose <=> dTDP-4-oxo-6-deoxy-D-glucose. dTDP-glucose <=> dTDP-4-oxo-6-deoxy-D-glucose + H2O (R06513, EC 4.2.1.46). Catalysed by dTDP-glucose 4,6-dehydratase: rfbB (C1J05_07370).
3) dTDP-4-oxo-6-deoxy-D-glucose <=> dTDP-4-dehydro-beta-L-rhamnose (R06514, EC 5.1.3.13). Catalysed by dTDP-4-dehydrorhamnose 3,5-epimerase: rfbC (C1J05_07375).
4) dTDP-4-dehydro-beta-L-rhamnose <=> dTDP-L-rhamnose. dTDP-L-rhamnose + NADP+ <=> dTDP-4-dehydro-beta-L-rhamnose + NADPH + H+ (R02777, EC 1.1.1.133). Catalysed by dTDP-4-dehydrorhamnose reductase: rfbD (C1J05_07365).

Reaction sequence 7
1) L-Serine <=> O-Acetyl-L-serine. L-Serine + Acetyl-CoA <=> O-Acetyl-L-serine + CoA (R00586, EC 2.3.1.30). Catalysed by serine O-acetyltransferase: cysE (C1J05_08780).
2) O-Acetyl-L-serine + Hydrogen sulfide <=> L-Cysteine. O-Acetyl-L-serine + Hydrogen sulfide <=> L-Cysteine + Acetate (R00897, EC 2.5.1.47). Catalysed by cysteine synthase: C1J05_06175, C1J05_10290, C1J05_10840, C1J05_11120, C1J05_12170.

Reaction sequence 8 (genes listed for only part of it)
1) Dimethylallyl diphosphate + Isopentenyl diphosphate <=> Geranyl diphosphate. Dimethylallyl diphosphate + Isopentenyl diphosphate <=> Diphosphate + Geranyl diphosphate (R01658, EC 2.5.1.1). Catalysed by farnesyl diphosphate synthase: C1J05_19900.
2) Geranyl diphosphate + Isopentenyl diphosphate <=> trans,trans-Farnesyl diphosphate. Geranyl diphosphate + Isopentenyl diphosphate <=> Diphosphate + trans,trans-Farnesyl diphosphate (R02003, EC 2.5.1.10). Catalysed by farnesyl diphosphate synthase: C1J05_19900.
3) trans,trans-Farnesyl diphosphate + Isopentenyl diphosphate <=> Geranylgeranyl diphosphate. Reaction R02061. No gene is listed for this step.

Reaction sequence 9 (genes listed for only part of it)
1) L-Glutamate <=> L-Glutamyl-tRNA(Glu). tRNA(Glu) + L-Glutamate + ATP <=> L-Glutamyl-tRNA(Glu) + Diphosphate + AMP (R05578, EC 6.1.1.17). Catalysed by glutamyl-tRNA synthetase: C1J05_09090, C1J05_17620.
2) L-Glutamyl-tRNA(Glu) <=> (S)-4-Amino-5-oxopentanoate. Reaction R04109. No gene is listed for this step.
3) (S)-4-Amino-5-oxopentanoate <=> 5-Aminolevulinate. 5-Aminolevulinate <=> (S)-4-Amino-5-oxopentanoate (R02272, EC 5.4.3.8). Catalysed by glutamate-1-semialdehyde 2,1-aminomutase: C1J05_17355.
4) 5-Aminolevulinate <=> Porphobilinogen. 2 5-Aminolevulinate <=> Porphobilinogen + 2 H2O (R00036, EC 4.2.1.24). Catalysed by porphobilinogen synthase: C1J05_09765.
5) Porphobilinogen <=> Hydroxymethylbilane. 4 Porphobilinogen + H2O <=> Hydroxymethylbilane + 4 Ammonia (R00084, EC 2.5.1.61). Catalysed by hydroxymethylbilane synthase: C1J05_01340.
6) Hydroxymethylbilane <=> Uroporphyrinogen III. Hydroxymethylbilane <=> Uroporphyrinogen III + H2O (R03165, EC 4.2.1.75). Catalysed by uroporphyrinogen-III synthase: C1J05_20830.
7) Uroporphyrinogen III <=> Coproporphyrinogen III. Uroporphyrinogen III <=> Coproporphyrinogen III + 4 CO2 (R03197, EC 4.1.1.37). Catalysed by uroporphyrinogen decarboxylase: C1J05_01345.
8) Coproporphyrinogen III <=> Protoporphyrinogen IX. Coproporphyrinogen III + Oxygen <=> Protoporphyrinogen IX + 2 CO2 + 2 H2O (R03220, EC 1.3.3.3). Catalysed by coproporphyrinogen III oxidase: C1J05_01335. Alternatively: Coproporphyrinogen III + 2 S-Adenosyl-L-methionine <=> Protoporphyrinogen IX + 2 CO2 + 2 L-Methionine + 2 5'-Deoxyadenosine (R06895, EC 1.3.98.3). Catalysed by oxygen-independent coproporphyrinogen III oxidase: hemN (C1J05_01235).
9) Protoporphyrinogen IX => Protoporphyrin. Protoporphyrinogen IX + 3 Quinone <=> Protoporphyrin + 3 Hydroquinone (R09489, EC 1.3.5.3). Catalysed by menaquinone-dependent protoporphyrinogen oxidase: C1J05_13525. Alternatively: Protoporphyrinogen IX + 3 Acceptor <=> Protoporphyrin + 3 Reduced acceptor (R12605, EC 1.3.99.-). Catalysed by protoporphyrinogen IX oxidase: C1J05_20655.
10) Protoporphyrin <=> Heme. Protoporphyrin + Fe2+ <=> Heme + 2 H+ (R00310, EC 4.98.1.1). Catalysed by protoporphyrin/coproporphyrin ferrochelatase: C1J05_20480.

Reaction sequence 10 (genes listed for only part of it)
1) 5-Phospho-alpha-D-ribose 1-diphosphate <=> 1-(5-Phospho-D-ribosyl)-ATP. 1-(5-Phospho-D-ribosyl)-ATP + Diphosphate <=> ATP + 5-Phospho-alpha-D-ribose 1-diphosphate (R01071, EC 2.4.2.17). Catalysed by ATP phosphoribosyltransferase: C1J05_16970; ATP phosphoribosyltransferase regulatory subunit: C1J05_16975.
2) 1-(5-Phospho-D-ribosyl)-ATP <=> Phosphoribosyl-AMP. 1-(5-Phospho-D-ribosyl)-ATP + H2O <=> Phosphoribosyl-AMP + Diphosphate (R04035, EC 3.6.1.31). Catalysed by phosphoribosyl-ATP pyrophosphohydrolase: C1J05_13905.
3) Phosphoribosyl-AMP <=> 5-(5-Phospho-D-ribosylaminoformimino)-1-(5-phosphoribosyl)-imidazole-4-carboxamide. Phosphoribosyl-AMP + H2O <=> 5-(5-Phospho-D-ribosylaminoformimino)-1-(5-phosphoribosyl)-imidazole-4-carboxamide (R04037, EC 3.5.4.19). Catalysed by phosphoribosyl-AMP cyclohydrolase: C1J05_09520.
4) 5-(5-Phospho-D-ribosylaminoformimino)-1-(5-phosphoribosyl)-imidazole-4-carboxamide <=> N-(5'-Phospho-D-1'-ribulosylformimino)-5-amino-1-(5''-phospho-D-ribosyl)-4-imidazolecarboxamide (R04640, EC 5.3.1.16). Catalysed by phosphoribosylformimino-5-aminoimidazole carboxamide ribotide isomerase: C1J05_08755, C1J05_13890.
5) N-(5'-Phospho-D-1'-ribulosylformimino)-5-amino-1-(5''-phospho-D-ribosyl)-4-imidazolecarboxamide <=> D-erythro-1-(Imidazol-4-yl)glycerol 3-phosphate. N-(5'-Phospho-D-1'-ribulosylformimino)-5-amino-1-(5''-phospho-D-ribosyl)-4-imidazolecarboxamide + L-Glutamine <=> D-erythro-1-(Imidazol-4-yl)glycerol 3-phosphate + 1-(5'-Phosphoribosyl)-5-amino-4-imidazolecarboxamide + L-Glutamate (R04558, EC 4.3.2.10). Catalysed by imidazole glycerol-phosphate synthase subunit HisF: C1J05_06030, C1J05_13900; imidazole glycerol-phosphate synthase subunit HisH: C1J05_06035, C1J05_13875.
6) D-erythro-1-(Imidazol-4-yl)glycerol 3-phosphate <=> 3-(Imidazol-4-yl)-2-oxopropyl phosphate. D-erythro-1-(Imidazol-4-yl)glycerol 3-phosphate <=> 3-(Imidazol-4-yl)-2-oxopropyl phosphate + H2O (R03457, EC 4.2.1.19). Catalysed by imidazoleglycerol-phosphate dehydratase: C1J05_13870.
7) 3-(Imidazol-4-yl)-2-oxopropyl phosphate <=> L-Histidinol phosphate. L-Histidinol phosphate + 2-Oxoglutarate <=> 3-(Imidazol-4-yl)-2-oxopropyl phosphate + L-Glutamate (R03243, EC 2.6.1.9). Catalysed by histidinol-phosphate aminotransferase: C1J05_03520, C1J05_16945, C1J05_19640.
8) L-Histidinol phosphate <=> L-Histidinol. Reaction R03013. No gene is listed for this step.
9) L-Histidinol <=> L-Histidinal. L-Histidinol + NAD+ <=> L-Histidinal + NADH + H+ (R03012, EC 1.1.1.23). Catalysed by histidinol dehydrogenase: hisD (C1J05_15755).
10) L-Histidinal <=> L-Histidine. L-Histidinal + H2O + NAD+ <=> L-Histidine + NADH + H+ (R01163, EC 1.1.1.23). Catalysed by histidinol dehydrogenase: hisD.

Reaction sequence 11 (genes listed for only part of it)
1) GTP <=> 2,5-Diamino-6-(5-phospho-D-ribosylamino)pyrimidin-4(3H)-one. GTP + 4 H2O <=> Formate + 2,5-Diamino-6-(5-phospho-D-ribosylamino)pyrimidin-4(3H)-one + 2 Orthophosphate (R00425, EC 3.5.4.25). Catalysed by GTP cyclohydrolase II: ribA (C1J05_00490); 3,4-dihydroxy 2-butanone 4-phosphate synthase / GTP cyclohydrolase II: ribB (C1J05_14480).
2) 2,5-Diamino-6-(5-phospho-D-ribosylamino)pyrimidin-4(3H)-one <=> 5-Amino-6-(5'-phosphoribosylamino)uracil. 2,5-Diamino-6-(5-phospho-D-ribosylamino)pyrimidin-4(3H)-one + H2O <=> 5-Amino-6-(5'-phosphoribosylamino)uracil + Ammonia (R03459, EC 3.5.4.26). Catalysed by diaminohydroxyphosphoribosylaminopyrimidine deaminase / 5-amino-6-(5-phosphoribosylamino)uracil reductase: ribD (C1J05_14510).
3) 5-Amino-6-(5'-phosphoribosylamino)uracil <=> 5-Amino-6-(5'-phospho-D-ribitylamino)uracil. 5-Amino-6-(5'-phospho-D-ribitylamino)uracil + NADP+ <=> 5-Amino-6-(5'-phosphoribosylamino)uracil + NADPH + H+ (R03458, EC 1.1.1.193). Catalysed by diaminohydroxyphosphoribosylaminopyrimidine deaminase / 5-amino-6-(5-phosphoribosylamino)uracil reductase: ribD.
4) 5-Amino-6-(5'-phospho-D-ribitylamino)uracil <=> 5-Amino-6-(1-D-ribitylamino)uracil. Reaction R07280. No gene is listed for this step.
5) New starting compound: D-Ribulose 5-phosphate <=> L-3,4-Dihydroxybutan-2-one 4-phosphate. D-Ribulose 5-phosphate <=> L-3,4-Dihydroxybutan-2-one 4-phosphate + Formate (R07281, EC 4.1.99.12). Catalysed by 3,4-dihydroxy 2-butanone 4-phosphate synthase / GTP cyclohydrolase II: ribB.
6) 5-Amino-6-(1-D-ribitylamino)uracil + L-3,4-Dihydroxybutan-2-one 4-phosphate <=> 6,7-Dimethyl-8-(D-ribityl)lumazine. 5-Amino-6-(1-D-ribitylamino)uracil + L-3,4-Dihydroxybutan-2-one 4-phosphate <=> 6,7-Dimethyl-8-(D-ribityl)lumazine + 2 H2O + Orthophosphate (R04457, EC 2.5.1.78). Catalysed by 6,7-dimethyl-8-ribityllumazine synthase: C1J05_14475, C1J05_19960.
7) 6,7-Dimethyl-8-(D-ribityl)lumazine <=> Riboflavin. 2 6,7-Dimethyl-8-(D-ribityl)lumazine <=> Riboflavin + 5-Amino-6-(1-D-ribitylamino)uracil (R00066, EC 2.5.1.9). Catalysed by riboflavin synthase: C1J05_14490.
8) Riboflavin <=> FMN. ATP + Riboflavin <=> ADP + FMN (R00549, EC 2.7.1.26). Catalysed by riboflavin kinase / FMN adenylyltransferase: C1J05_16810.
9) FMN <=> FAD. ATP + FMN <=> Diphosphate + FAD (R00161, EC 2.7.7.2). Catalysed by riboflavin kinase / FMN adenylyltransferase: C1J05_16810.

Reaction sequence 12 (genes listed for only part of it)
1) L-Aspartate <=> 4-Phospho-L-aspartate. ATP + L-Aspartate <=> ADP + 4-Phospho-L-aspartate (R00480, EC 2.7.2.4). Catalysed by aspartate kinase: C1J05_15115.
2) 4-Phospho-L-aspartate <=> L-Aspartate 4-semialdehyde. L-Aspartate 4-semialdehyde + Orthophosphate + NADP+ <=> 4-Phospho-L-aspartate + NADPH + H+ (R02291, EC 1.2.1.11). Catalysed by aspartate-semialdehyde dehydrogenase: C1J05_00185.
3) L-Aspartate 4-semialdehyde <=> (2S,4S)-4-Hydroxy-2,3,4,5-tetrahydrodipicolinate. L-Aspartate 4-semialdehyde + Pyruvate <=> (2S,4S)-4-Hydroxy-2,3,4,5-tetrahydrodipicolinate + H2O (R10147, EC 4.3.3.7). Catalysed by 4-hydroxy-tetrahydrodipicolinate synthase: C1J05_18770, C1J05_19115, C1J05_19660.
4) (2S,4S)-4-Hydroxy-2,3,4,5-tetrahydrodipicolinate <=> 2,3,4,5-Tetrahydrodipicolinate. 2,3,4,5-Tetrahydrodipicolinate + NAD+ + H2O <=> (2S,4S)-4-Hydroxy-2,3,4,5-tetrahydrodipicolinate + NADH + H+ (R04198, EC 1.17.1.8). Catalysed by 4-hydroxy-tetrahydrodipicolinate reductase: C1J05_00735. Alternatively: 2,3,4,5-Tetrahydrodipicolinate + NADP+ + H2O <=> (2S,4S)-4-Hydroxy-2,3,4,5-tetrahydrodipicolinate + NADPH + H+ (R04199, EC 1.17.1.8). Catalysed by 4-hydroxy-tetrahydrodipicolinate reductase: C1J05_00735.
5) 2,3,4,5-Tetrahydrodipicolinate <=> LL-2,6-Diaminoheptanedioate. Reaction R07613. No gene is listed for this step.
6) LL-2,6-Diaminoheptanedioate <=> meso-2,6-Diaminoheptanedioate (R02735, EC 5.1.1.7). Catalysed by diaminopimelate epimerase: C1J05_20000.
7) meso-2,6-Diaminoheptanedioate <=> L-Lysine. meso-2,6-Diaminoheptanedioate <=> L-Lysine + CO2 (R00451, EC 4.1.1.20). Catalysed by diaminopimelate decarboxylase: lysA (C1J05_18195).

Reaction sequence 13 (genes listed for only part of it)
1) Acetyl-CoA + Oxaloacetate <=> Citrate. Citrate + CoA <=> Acetyl-CoA + H2O + Oxaloacetate (R00351, EC 2.3.3.1). Catalysed by citrate synthase: gltA (C1J05_09085).
2) Citrate <=> cis-Aconitate. Citrate <=> cis-Aconitate + H2O (R01325, EC 4.2.1.3). Catalysed by aconitate hydratase A / 2-methylisocitrate dehydratase: acnA (C1J05_08495).
3) cis-Aconitate <=> Isocitrate. Isocitrate <=> cis-Aconitate + H2O (R01900, EC 4.2.1.3). Catalysed by aconitate hydratase A / 2-methylisocitrate dehydratase: acnA.
4) Isocitrate <=> Glyoxylate. Reaction R00479. No gene is listed for this step.
5) Acetyl-CoA + Glyoxylate <=> (S)-Malate. (S)-Malate + CoA <=> Acetyl-CoA + H2O + Glyoxylate (R00472, EC 2.3.3.9). Catalysed by malate synthase: C1J05_10335.
6) (S)-Malate <=> Oxaloacetate. (S)-Malate + NAD+ <=> Oxaloacetate + NADH + H+ (R00342, EC 1.1.1.37). Catalysed by malate dehydrogenase: mdh (C1J05_18125).

Reaction sequence 14 (genes listed for only part of it)
1) Chorismate <=> 4-Hydroxybenzoate. Reaction R01302. No gene is listed for this step.
2) 4-Hydroxybenzoate + all-trans-Polyprenyl diphosphate <=> 4-Hydroxy-3-polyprenylbenzoate. all-trans-Polyprenyl diphosphate + 4-Hydroxybenzoate <=> 4-Hydroxy-3-polyprenylbenzoate + Diphosphate (R05000, EC 2.5.1.39). Catalysed by 4-hydroxybenzoate polyprenyltransferase: ubiA (C1J05_18460).
3) 4-Hydroxy-3-polyprenylbenzoate <=> 2-Polyprenylphenol. Reaction R04985. No gene is listed for this step.
4) 2-Polyprenylphenol <=> 2-Polyprenyl-6-hydroxyphenol. Reaction R08768. No gene is listed for this step.
5) 2-Polyprenyl-6-hydroxyphenol <=> 2-Polyprenyl-6-methoxyphenol. 2-Polyprenyl-6-hydroxyphenol + S-Adenosyl-L-methionine <=> 2-Polyprenyl-6-methoxyphenol + S-Adenosyl-L-homocysteine (R08769, EC 2.1.1.222). Catalysed by 2-polyprenyl-6-hydroxyphenyl methylase / 3-demethylubiquinone-9 3-methyltransferase: C1J05_20450.
6) 2-Polyprenyl-6-methoxyphenol <=> 2-Methoxy-6-all-trans-polyprenyl-1,4-benzoquinol. 2-Polyprenyl-6-methoxyphenol + Oxygen <=> 2-Methoxy-6-all-trans-polyprenyl-1,4-benzoquinol + H2O (R12658, EC 1.14.13.-). Catalysed by 2-octaprenyl-6-methoxyphenol hydroxylase: C1J05_00520, C1J05_05735.
7) 2-Methoxy-6-all-trans-polyprenyl-1,4-benzoquinol <=> 5-Methoxy-2-methyl-3-(all-trans-polyprenyl)benzene-1,4-diol. S-Adenosyl-L-methionine + 2-Methoxy-6-all-trans-polyprenyl-1,4-benzoquinol <=> S-Adenosyl-L-homocysteine + 5-Methoxy-2-methyl-3-(all-trans-polyprenyl)benzene-1,4-diol (R09737, EC 2.1.1.201). Catalysed by demethylmenaquinone methyltransferase / 2-methoxy-6-polyprenyl-1,4-benzoquinol methylase: C1J05_21160.
8) 5-Methoxy-2-methyl-3-(all-trans-polyprenyl)benzene-1,4-diol <=> 3-Demethylubiquinol. Reaction R12067. No gene is listed for this step.
9) 3-Demethylubiquinol <=> Ubiquinol. S-Adenosyl-L-methionine + 3-Demethylubiquinol <=> S-Adenosyl-L-homocysteine + Ubiquinol (R12657, EC 2.1.1.64). Catalysed by 2-polyprenyl-6-hydroxyphenyl methylase / 3-demethylubiquinone-9 3-methyltransferase: C1J05_20450.

Reaction sequence 15 (genes listed for only part of it)
1) L-Aspartate <=> 4-Phospho-L-aspartate. Reaction R00480 (C1J05_15115), as in step 1 of reaction sequence 12.
2) 4-Phospho-L-aspartate <=> L-Aspartate 4-semialdehyde. Reaction R02291 (C1J05_00185), as in step 2 of reaction sequence 12.
3) L-Aspartate 4-semialdehyde <=> L-Homoserine. L-Homoserine + NAD+ <=> L-Aspartate 4-semialdehyde + NADH + H+ (R01773, EC 1.1.1.3). Catalysed by homoserine dehydrogenase: C1J05_14635. Alternatively: L-Homoserine + NADP+ <=> L-Aspartate 4-semialdehyde + NADPH + H+ (R01775, EC 1.1.1.3). Catalysed by homoserine dehydrogenase: C1J05_14635.
4) L-Homoserine <=> O-Phospho-L-homoserine. Reaction R01771. No gene is listed for this step.
5) O-Phospho-L-homoserine <=> L-Threonine. O-Phospho-L-homoserine + H2O <=> L-Threonine + Orthophosphate (R01466, EC 4.2.3.1). Catalysed by threonine synthase: C1J05_15215.

Reaction sequence 16 (genes listed for only part of it)
1) Ammonia <=> L-Glutamine. ATP + L-Glutamate + Ammonia <=> ADP + Orthophosphate + L-Glutamine (R00253, EC 6.3.1.2). Catalysed by glutamine synthetase: C1J05_05390, C1J05_05400, glnT (C1J05_06630), C1J05_06825, C1J05_07665, glnA (C1J05_08590).
2) L-Glutamine <=> Carbamoyl phosphate. 2 ATP + L-Glutamine + HCO3- + H2O <=> 2 ADP + Orthophosphate + L-Glutamate + Carbamoyl phosphate (R00575, EC 6.3.5.5). Catalysed by carbamoyl-phosphate synthase large subunit: C1J05_16615; carbamoyl-phosphate synthase small subunit: C1J05_05760.
3) Carbamoyl phosphate <=> L-Citrulline. Carbamoyl phosphate + L-Ornithine <=> Orthophosphate + L-Citrulline (R01398, EC 2.1.3.3). Catalysed by ornithine carbamoyltransferase: argF (C1J05_16140).
4) L-Citrulline <=> N-(L-Arginino)succinate. ATP + L-Citrulline + L-Aspartate <=> AMP + Diphosphate + N-(L-Arginino)succinate (R01954, EC 6.3.4.5). Catalysed by argininosuccinate synthase: C1J05_20565.
5) N-(L-Arginino)succinate <=> L-Arginine. N-(L-Arginino)succinate <=> Fumarate + L-Arginine (R01086, EC 4.3.2.1). Catalysed by argininosuccinate lyase: argH (C1J05_18225).
6) L-Arginine <=> CO2 + Ammonia. Reaction R13308. No gene is listed for this step.

Reaction sequence 17 (genes listed for only part of it)
1) L-Valine <=> 3-Methyl-2-oxobutanoic acid. Reaction R01214 (C1J05_17940, C1J05_19925, C1J05_20575), as in step 5 of reaction sequence 1.
2) 3-Methyl-2-oxobutanoic acid <=> 2-Dehydropantoate. 5,10-Methylenetetrahydrofolate + 3-Methyl-2-oxobutanoic acid + H2O <=> Tetrahydrofolate + 2-Dehydropantoate (R01226, EC 2.1.2.11). Catalysed by 3-methyl-2-oxobutanoate hydroxymethyltransferase: panB (C1J05_00270).
3) 2-Dehydropantoate <=> (R)-Pantoate. (R)-Pantoate + NADP+ <=> 2-Dehydropantoate + NADPH + H+ (R02472, EC 1.1.1.169). Catalysed by 2-dehydropantoate 2-reductase: C1J05_04600.
4) New starting compound: L-Aspartate <=> beta-Alanine. Reaction R00489. No gene is listed for this step.
5) (R)-Pantoate + beta-Alanine <=> Pantothenate. ATP + (R)-Pantoate + beta-Alanine <=> AMP + Diphosphate + Pantothenate (R02473, EC 6.3.2.1). Catalysed by pantoate--beta-alanine ligase: C1J05_00275.

Reaction sequence 18
1) Chorismate <=> Prephenate (R01715, EC 5.4.99.5). Catalysed by chorismate mutase: C1J05_01850.
2) Prephenate <=> Phenylpyruvate. Prephenate <=> Phenylpyruvate + H2O + CO2 (R01373, EC 4.2.1.51). Catalysed by prephenate dehydratase: C1J05_01205.
3) Phenylpyruvate <=> L-Phenylalanine. L-Phenylalanine + 2-Oxoglutarate <=> Phenylpyruvate + L-Glutamate (R00694, EC 2.6.1.1, 2.6.1.9). Catalysed by aspartate aminotransferase: C1J05_05215; aspartate aminotransferase: C1J05_19380; histidinol-phosphate aminotransferase: C1J05_03520, C1J05_16945, C1J05_19640.

Further reactions
- Delta7-Avenasterol <=> 5-Dehydroavenasterol. Delta7-Avenasterol + 2 Ferrocytochrome b5 + Oxygen + 2 H+ <=> 5-Dehydroavenasterol + 2 Ferricytochrome b5 + 2 H2O (R07486, EC 1.14.19.20). Catalysed by Delta7-sterol 5-desaturase: C1J05_07035.
- Episterol <=> 5-Dehydroepisterol. Episterol + 2 Ferrocytochrome b5 + Oxygen + 2 H+ <=> 5-Dehydroepisterol + 2 Ferricytochrome b5 + 2 H2O (R07491, EC 1.14.19.20). Catalysed by Delta7-sterol 5-desaturase: C1J05_07035.
- Geranylgeranyl diphosphate <=> Prephytoene diphosphate. 2 Geranylgeranyl diphosphate <=> Diphosphate + Prephytoene diphosphate (R02065, EC 2.5.1.32). Catalysed by 15-cis-phytoene synthase: C1J05_09195.
- Prephytoene diphosphate <=> 15-cis-Phytoene. Prephytoene diphosphate <=> Diphosphate + 15-cis-Phytoene (R04218, EC 2.5.1.32). Catalysed by 15-cis-phytoene synthase: C1J05_09195.
- Acetyl-CoA <=> Acetoacetyl-CoA. 2 Acetyl-CoA <=> CoA + Acetoacetyl-CoA (R00238, EC 2.3.1.9). Catalysed by acetyl-CoA C-acetyltransferase: C1J05_00570, C1J05_15960, C1J05_18245, C1J05_18935, C1J05_21050.
- 5-Methylphenazine-1-carboxylate <=> Pyocyanine. 5-Methylphenazine-1-carboxylate + NADH + Oxygen <=> Pyocyanine + NAD+ + CO2 + H2O (R11346, EC 1.14.13.218). Catalysed by 5-methylphenazine-1-carboxylate 1-monooxygenase: C1J05_00215, C1J05_15695.
- 2-Phosphoglycolate <=> Glycolate. 2-Phosphoglycolate + H2O <=> Glycolate + Orthophosphate (R01334, EC 3.1.3.18). Catalysed by phosphoglycolate phosphatase: C1J05_02485, C1J05_13405, C1J05_14675.
- Glycolate + Oxygen <=> Glyoxylate + Hydrogen peroxide (R00475, EC 1.1.3.15). Catalysed by glycolate dehydrogenase FAD-linked subunit: C1J05_00355; glycolate dehydrogenase FAD-binding subunit: C1J05_00360; glycolate dehydrogenase iron-sulfur subunit: C1J05_00365.
- Glyoxylate + L-Glutamate <=> 2-Oxoglutarate + Glycine. Glycine + 2-Oxoglutarate <=> Glyoxylate + L-Glutamate (R00372, EC 2.6.1.44, 2.6.1.-). Catalysed by alanine-glyoxylate transaminase / serine-glyoxylate transaminase / serine-pyruvate transaminase: C1J05_02715, C1J05_03510, C1J05_15630; 2-aminoadipate transaminase: C1J05_11595.
- Glycine <=> L-Serine. 5,10-Methylenetetrahydrofolate + Glycine + H2O <=> Tetrahydrofolate + L-Serine (R00945, EC 2.1.2.1). Catalysed by glycine hydroxymethyltransferase: glyA (C1J05_16040), C1J05_16905.
- L-Serine + Glyoxylate <=> Hydroxypyruvate + Glycine (R00588, EC 2.6.1.45). Catalysed by alanine-glyoxylate transaminase / serine-glyoxylate transaminase / serine-pyruvate transaminase: C1J05_02715, C1J05_03510, C1J05_15630.
- Hydroxypyruvate <=> D-Glycerate. D-Glycerate + NAD+ <=> Hydroxypyruvate + NADH + H+ (R01388, EC 1.1.1.26, 1.1.1.81). Catalysed by glyoxylate reductase: C1J05_17080; glyoxylate/hydroxypyruvate reductase: C1J05_17690.
- Hydroxypyruvate <=> D-Glycerate. D-Glycerate + NADP+ <=> Hydroxypyruvate + NADPH + H+ (R01392, EC 1.1.1.79, 1.1.1.81). Catalysed by glyoxylate/hydroxypyruvate reductase: C1J05_17690.
- Glycine <=> Ammonia. Glycine + Tetrahydrofolate + NAD+ <=> 5,10-Methylenetetrahydrofolate + Ammonia + CO2 + NADH + H+ (R01221, EC 1.4.1.27). Catalysed by glycine cleavage system P protein (glycine dehydrogenase): C1J05_17595; dihydrolipoyl dehydrogenase: C1J05_02835, lpdA (C1J05_08865), lpdA (C1J05_18155); glycine cleavage system T protein (aminomethyltransferase): gcvT (C1J05_17605), C1J05_19570; glycine cleavage system H protein: gcvH (C1J05_17600).
- Demethylmenaquinol <=> Menaquinol. Demethylmenaquinol + S-Adenosyl-L-methionine <=> Menaquinol + S-Adenosyl-L-homocysteine (R09736, EC 2.1.1.163). Catalysed by demethylmenaquinone methyltransferase / 2-methoxy-6-polyprenyl-1,4-benzoquinol methylase: C1J05_21160.
- D-Fructose 6-phosphate <=> D-Mannose 6-phosphate. D-Mannose 6-phosphate <=> D-Fructose 6-phosphate (R00772, EC 5.3.1.8). Catalysed by mannose-1-phosphate guanylyltransferase / mannose-6-phosphate isomerase: C1J05_21130.
- D-Mannose 6-phosphate <=> D-Mannose 1-phosphate (R01818, EC 5.4.2.8). Catalysed by phosphomannomutase / phosphoglucomutase: C1J05_16395.
- D-Mannose 1-phosphate <=> GDP-mannose. GTP + D-Mannose 1-phosphate <=> Diphosphate + GDP-mannose (R00885, EC 2.7.7.13). Catalysed by mannose-1-phosphate guanylyltransferase / mannose-6-phosphate isomerase: C1J05_21130.
- Glycine <=> 5-Aminolevulinate. Succinyl-CoA + Glycine <=> 5-Aminolevulinate + CoA + CO2 (R00830, EC 2.3.1.37). Catalysed by 5-aminolevulinate synthase: hemA (C1J05_12790), hemA (C1J05_18550).
- Uroporphyrinogen III <=> Precorrin 2. 2 S-Adenosyl-L-methionine + Uroporphyrinogen III <=> 2 S-Adenosyl-L-homocysteine + Precorrin 2 (R03194, EC 2.1.1.107). Catalysed by uroporphyrin-III C-methyltransferase: cobA (C1J05_12950), cobA (C1J05_18610).
- Anthranilate <=> Anthraniloyl-CoA. ATP + Anthranilate + CoA <=> AMP + Diphosphate + Anthraniloyl-CoA (R00982, EC 6.2.1.32). Catalysed by 2-aminobenzoate-CoA ligase: C1J05_03640.
- Anthraniloyl-CoA <=> 2-Methylquinolin-4-ol. Anthraniloyl-CoA + 2 Malonyl-CoA <=> 2-Methylquinolin-4-ol + 3 CO2 + 3 CoA (R12049, EC 2.3.1.-). Catalysed by acyl carrier protein: C1J05_05880, C1J05_08745, C1J05_10305.
- Indoleglycerol phosphate <=> Indole. Indoleglycerol phosphate <=> Indole + D-Glyceraldehyde 3-phosphate (R02340, EC 4.2.1.20). Catalysed by tryptophan synthase alpha chain: C1J05_04020; tryptophan synthase beta chain: trpB.
- L-Methionine <=> S-Adenosyl-L-methionine. Orthophosphate + Diphosphate + S-Adenosyl-L-methionine <=> ATP + L-Methionine + H2O (R00177, EC 2.5.1.6). Catalysed by S-adenosylmethionine synthetase: C1J05_03835.
- L-Tryptophan <=> Tryptamine. L-Tryptophan <=> Tryptamine + CO2 (R00685, EC 4.1.1.105, 4.1.1.28). Catalysed by aromatic-L-amino-acid/L-tryptophan decarboxylase: C1J05_06190.
- L-Arogenate <=> L-Tyrosine. L-Arogenate + NAD+ <=> L-Tyrosine + CO2 + NADH + H+ (R00732, EC 1.3.1.43). Catalysed by cyclohexadieny/prephenate dehydrogenase: C1J05_16940.
- Siroheme <=> 12,18-Didecarboxysiroheme. Siroheme <=> 12,18-Didecarboxysiroheme + 2 CO2 (R12000, EC 4.1.1.111). Catalysed by siroheme decarboxylase: C1J05_18625, C1J05_18630, C1J05_18635.
- L-Arogenate <=> L-Phenylalanine. L-Arogenate <=> L-Phenylalanine + H2O + CO2 (R00691, EC 4.2.1.51). Catalysed by prephenate dehydratase: C1J05_01205.
- L-Glutamate + L-Cysteine => gamma-L-Glutamyl-L-cysteine. ATP + L-Glutamate + L-Cysteine <=> ADP + Orthophosphate + gamma-L-Glutamyl-L-cysteine (R00894, EC 6.3.2.2). Catalysed by glutamate---cysteine ligase: C1J05_18445.
- trans,trans-Farnesyl diphosphate <=> di-trans,poly-cis-Undecaprenyl diphosphate. trans,trans-Farnesyl diphosphate + 8 Isopentenyl diphosphate <=> di-trans,poly-cis-Undecaprenyl diphosphate + 8 Diphosphate (R06447, EC 2.5.1.31). Catalysed by undecaprenyl diphosphate synthase: uppS (C1J05_09440).
- trans,trans-Farnesyl diphosphate <=> all-trans-Octaprenyl diphosphate. trans,trans-Farnesyl diphosphate + 5 Isopentenyl diphosphate <=> all-trans-Octaprenyl diphosphate + 5 Diphosphate (R09248, EC 2.5.1.90). Catalysed by octaprenyl-diphosphate synthase: C1J05_18280.
- Acyl-carrier protein + Malonyl-CoA <=> Malonyl-[acyl-carrier protein]. Malonyl-CoA + Acyl-carrier protein <=> CoA + Malonyl-[acyl-carrier protein] (R01626, EC 2.3.1.39). Catalysed by [acyl-carrier-protein] S-malonyltransferase: fabD (C1J05_08735).

Name of this pathway: Biosynthesis of secondary metabolites - Sulfitobacter sp. JL08
KEGG pathway suli01110
Class: Pathway map
